Cardiolipin Biosynthesis CL(11:0/12:0/i-18:0/i-18:0) (SMP0224970)

Organism: Homo sapiens
Category: Metabolite Pathway / Metabolic

Description:
Cardiolipin (CL) is an important component of the inner mitochondrial membrane where it constitutes about 20% of the total lipid composition. It is essential for the optimal function of numerous enzymes that are involved in mitochondrial energy metabolism (Wikipedia). Cardiolipin biosynthesis occurs mainly in the mitochondria, but there also exists an alternative synthesis route for CDP-diacylglycerol that takes place in the endoplasmic reticulum. This second route may supplement this pathway. All membrane-localized enzymes are coloured dark green in the image. First, dihydroxyacetone phosphate (or glycerone phosphate) from glycolysis is used by the cytosolic enzyme glycerol-3-phosphate dehydrogenase [NAD(+)] to synthesize sn-glycerol 3-phosphate. Second, the mitochondrial outer membrane enzyme glycerol-3-phosphate acyltransferase esterifies an acyl-group to the sn-1 position of sn-glycerol 3-phosphate to form 1-acyl-sn-glycerol 3-phosphate (lysophosphatidic acid or LPA). Third, the enzyme 1-acyl-sn-glycerol-3-phosphate acyltransferase converts LPA into phosphatidic acid (PA or 1,2-diacyl-sn-glycerol 3-phosphate) by esterifying an acyl-group to the sn-2 position of the glycerol backbone. PA is then transferred to the inner mitochondrial membrane to continue cardiolipin synthesis. Fourth, magnesium-dependent phosphatidate cytidylyltransferase catalyzes the conversion of PA into CDP-diacylglycerol. Fifth, CDP-diacylglycerol--glycerol-3-phosphate 3-phosphatidyltransferase synthesizes phosphatidylglycerophosphate (PGP). Sixth, phosphatidylglycerophosphatase and protein-tyrosine phosphatase dephosphorylates PGP to form phosphatidylglycerol (PG). Last, cardiolipin synthase catalyzes the synthesis of cardiolipin by transferring a phosphatidyl group from a second CDP-diacylglycerol to PG. It requires a divalent metal cation cofactor.

Reactions among these elements:
1. Dihydroxyacetone phosphate + NADH => Glycerol 3-phosphate + NAD; enzyme: Glycerol-3-phosphate dehydrogenase [NAD(+)], cytoplasmic (GPD1)

Proteins:
Glycerol-3-phosphate dehydrogenase [NAD(+)], cytoplasmic (GPD1, P21695); 1-Acyl-sn-glycerol-3-phosphate acyltransferase epsilon (AGPAT5, Q9NUQ2); Phosphatidate cytidylyltransferase 2 (CDS2, O95674); CDP-diacylglycerol--glycerol-3-phosphate 3-phosphatidyltransferase, mitochondrial (PGS1, Q32NB8); Phosphatidylglycerophosphatase and protein-tyrosine phosphatase 1 (PTPMT1, Q8WUK0); Cardiolipin synthase (CRLS1, Q9UJA2); Glycerol-3-phosphate acyltransferase

Genes in the diagram:
GPAM

Metabolites:
CDP-DG(i-18:0/i-18:0); Coenzyme A; Cytidine monophosphate; Cytidine triphosphate; Dihydroxyacetone phosphate; Glycerol 3-phosphate; Hydrogen Ion; Lauroyl-CoA; NAD; NADH; PG(16:0/16:0); Phosphate; Pyrophosphate; Undecanoyl-CoA; Water

References:
PMID 16678169, PMID 21173190, PMID 22409430, PMID 18238778, PMID 16460752, PMID 24549054, PMID 7772607, PMID 14702039, PMID 17974005